De Novo Triacylglycerol Biosynthesis TG(19:0/a-21:0/i-17:0) (SMP0105282, PW106323)

Organism: Rattus norvegicus
Category: Metabolic

Summary
A triglyceride (TG, triacylglycerol, TAG, or triacylglyceride) is an ester derived from glycerol and three fatty acids. Triglycerides are the main constituents of body fat in humans and other animals, as well as vegetable fat. They are also present in the blood to enable the bidirectional transference of adipose fat and blood glucose from the liver, and are a major component of human skin oils (Wikipedia). De novo biosynthesis of triglycerides is also known as the phosphatidic acid pathway, and it is mainly associated with the liver and adipose tissue. All membrane-localized enzymes are coloured dark green in the image. First, dihydroxyacetone phosphate (or glycerone phosphate) from glycolysis is used by the cytosolic enzyme glycerol-3-phosphate dehydrogenase [NAD(+)] to synthesize sn-glycerol 3-phosphate. Second, the mitochondrial outer membrane enzyme glycerol-3-phosphate acyltransferase esterifies an acyl-group to the sn-1 position of sn-glycerol 3-phosphate to form 1-acyl-sn-glycerol 3-phosphate (lysophosphatidic acid or LPA). The next three steps are localized to the endoplasmic reticulum membrane. The enzyme 1-acyl-sn-glycerol-3-phosphate acyltransferase converts LPA into phosphatidic acid (1,2-diacyl-sn-glycerol 3-phosphate) by esterifying an acyl-group to the sn-2 position of the glycerol backbone. Next, magnesium-dependent phosphatidate phosphatase catalyzes the conversion of phosphatidic acid into diacylglycerol. Last, the enzyme diacylglycerol O-acyltransferase synthesizes triacylglycerol from diacylglycerol and a fatty acyl-CoA.

Reactions
1. NADH + Dihydroxyacetone phosphate + Hydrogen Ion => NAD + Glycerol 3-phosphate; catalyst: Glycerol-3-phosphate dehydrogenase [NAD(+)], cytoplasmic (Gpd1l)
2. Nonadecanoyl-CoA + Glycerol 3-phosphate => Coenzyme A + LPA(19:0/0:0); catalyst: Glycerol-3-phosphate acyltransferase 2, mitochondrial (Gpat2)
3. Transport: LPA(19:0/0:0) [Mitochondrial Outer Membrane] => LPA(19:0/0:0) [Endoplasmic Reticulum Membrane]
4. Anteisoheneicosanoyl-CoA + LPA(19:0/0:0) => Coenzyme A + PA(19:0/a-21:0); catalyst: 1-acylglycerol-3-phosphate O-acyltransferase 1
5. Water + PA(19:0/a-21:0) => DG(19:0/a-21:0/0:0) + Phosphate; catalyst: Lipin 2
6. DG(19:0/a-21:0/0:0) + Isoheptadecanoyl-CoA => Coenzyme A + TG(19:0/a-21:0/i-17:0); catalyst: Diacylglycerol O-acyltransferase (Dgat1)

Linked pathways
Glycolysis via Dihydroxyacetone phosphate

Proteins
Glycerol-3-phosphate dehydrogenase [NAD(+)] (Gpd1l, D3ZAP9); Glycerol-3-phosphate acyltransferase 2, mitochondrial (Gpat2, D3ZI76); 1-acylglycerol-3-phosphate O-acyltransferase 1; Lipin 2; Diacylglycerol O-acyltransferase 1 (Dgat1, Q9ERM3)

Metabolites
Anteisoheneicosanoyl-CoA; Coenzyme A; DG(19:0/a-21:0/0:0); Dihydroxyacetone phosphate; Glycerol 3-phosphate; Hydrogen Ion; Isoheptadecanoyl-CoA; LPA(19:0/0:0); NAD; NADH; Nonadecanoyl-CoA; PA(19:0/a-21:0); Phosphate; TG(19:0/a-21:0/i-17:0); Water